Androgen metabolism in Homo sapiens
Subsystem of model_modified (SysBioChalmers/EnzymeConstrained_humanModels), a genome-scale metabolic model of Homo sapiens. It holds 16 reactions and 15 genes.

1. HMR_1973, EC 1.1.1.62, 1.1.1.64
   4-androstene-3,17-dione + H+ + NADPH → NADP+ + testosterone  (cytosol)
   Genes: HSD17B2 or HSD17B7 or HSD17B12 or AKR1C3 or HSD17B11 or HSD17B8

2. 3-Oxo-5Alpha-Steroid 4-Dehydrogenase (NADP+) (HMR_1976), EC 1.3.1.22
   H+ + NADPH + testosterone → 5-alpha-dihydrotestosterone + NADP+  (cytosol)
   Genes: SRD5A3 or SRD5A1

3. HMR_2025, EC 3.1.6.2
   5-alpha-dihydrotestosterone + sulfate ⇌ 5alpha-dihydrotestosterone-sulfate + H2O  (cytosol)
   Genes: STS

4. HMR_1974, EC 1.1.1.62, 1.1.1.64
   4-androstene-3,17-dione + H+ + NADPH → NADP+ + testosterone  (endoplasmic reticulum)
   Genes: HSD17B2 or HSD17B7 or HSD17B12 or AKR1C3 or HSD17B11 or HSD17B8

5. HMR_1977, EC 1.3.1.22
   H+ + NADPH + testosterone → 5-alpha-dihydrotestosterone + NADP+  (endoplasmic reticulum)
   Genes: SRD5A3 or SRD5A1

6. Delta4-3-Oxosteroid 5Beta-Reductase (HMR_2014), EC 1.3.1.3, 1.3.99.6
   4-androstene-3,17-dione + H+ + NADPH ⇌ 5alpha-androstane-3,17-dione + NADP+  (cytosol)
   Genes: AKR1D1

7. 3 (Or 17)Alpha-Hydroxysteroid Dehydrogenase (HMR_2016), EC 1.1.1.209, 1.1.1.213, 1.1.1.50
   5alpha-androstane-3,17-dione + H+ + NADH → androsterone + NAD+  (cytosol)
   Genes: AKR1C2 or AKR1C1 or AKR1C3 or AKR1C4

8. 3 (Or 17)Alpha-Hydroxysteroid Dehydrogenase (HMR_2018), EC 1.1.1.209, 1.1.1.213, 1.1.1.50
   5alpha-androstane-3,17-dione + H+ + NADPH → androsterone + NADP+  (cytosol)
   Genes: AKR1C2 or AKR1C1 or AKR1C3 or AKR1C4

9. HMR_2015, EC 1.3.1.22
   4-androstene-3,17-dione + H+ + NADPH ⇌ 5alpha-androstane-3,17-dione + NADP+  (endoplasmic reticulum)
   Genes: SRD5A3 or SRD5A1

10. HMR_2017, EC 1.1.1.209, 1.1.1.213, 1.1.1.50
   5alpha-androstane-3,17-dione + H+ + NADH → androsterone + NAD+  (endoplasmic reticulum)
   Genes: AKR1C2 or AKR1C1 or AKR1C3 or AKR1C4

11. HMR_2019, EC 1.1.1.209, 1.1.1.213, 1.1.1.50
   5alpha-androstane-3,17-dione + H+ + NADPH → androsterone + NADP+  (endoplasmic reticulum)
   Genes: AKR1C2 or AKR1C1 or AKR1C3 or AKR1C4

12. Steroid 17Alpha-Monooxygenase (HMR_1944), EC 1.14.99.9
   H+ + NADPH + O2 + pregnenolone → 17alpha-hydroxypregnenolone + H2O + NADP+  (cytosol)
   Genes: CYP17A1

13. Alcohol Sulfotransferase (HMR_1962), EC 2.8.2.2
   17alpha-hydroxypregnenolone + PAPS → 17alpha-hydroxypregnenolone sulfate + PAP  (cytosol)
   Genes: SULT2B1

14. HMR_1963, EC 3.1.6.2
   17alpha-hydroxypregnenolone sulfate + H2O → 17alpha-hydroxypregnenolone + sulfate  (cytosol)
   Genes: STS

15. HMR_1952, EC 2.8.2.2
   PAPS + pregnenolone → PAP + pregnenolone sulfate  (cytosol)
   Genes: SULT2B1

16. HMR_1953, EC 3.1.6.2
   H2O + pregnenolone sulfate → pregnenolone + sulfate  (cytosol)
   Genes: STS